Path2Models BMID000000140397: Atrazine degradation
Organism: Edwardsiella tarda (strain EIB202)
2 reactions and 1 gene.
The model assigns no subsystems; reactions are grouped by the KEGG pathway of their KEGG reaction, so a group may be only a fragment of its pathway. Arrows are two-way because the pipeline did not curate directions.

1. 4-(ethylamino)-2-hydroxy-6-(isopropylamino)-1,3,5-triazine ethylaminohydrolase (MNXR60338_i), EC 3.5.99.3
   H2O + 4-amino-6-chloro-1,3,5-triazin-2-ol ⇌ 2 H(+) + ammelide + Cl(-)  (intracellular)
   Genes: ETAE_2164

2. 4-(Ethylamino)-2-hydroxy-6-(isopropylamino)-1,3,5-triazine ethylaminohydrolase (MNXR6544_i), EC 3.5.99.3
   H(+) + 4-ethylamino-6-isopropylamino-1,3,5-triazin-2-ol + H2O ⇌ N-isopropylammelide + ethylamine  (intracellular)
   Genes: ETAE_2164